# Cardiolipin Biosynthesis CL(18:1(11Z)/18:1(11Z)/18:2(9Z,12Z)/16:0) (SMP0078754, PW079770)

Organism: Bos taurus
Category: Metabolic
Propagated by homology from PW029433

## Description
Cardiolipin (CL) is an important component of the inner mitochondrial membrane where it constitutes about 20% of the total lipid composition. It is essential for the optimal function of numerous enzymes that are involved in mitochondrial energy metabolism. (Wikipedia) Cardiolipin biosynthesis occurs mainly in the mitochondria, but there also exists an alternative synthesis route for CDP-diacylglycerol that takes place in the endoplasmic reticulum. This second route may supplement this pathway. All membrane-localized enzymes are coloured dark green in the image. First, dihydroxyacetone phosphate (or glycerone phosphate) from glycolysis is used by the cytosolic enzyme glycerol-3-phosphate dehydrogenase [NAD(+)] to synthesize sn-glycerol 3-phosphate. Second, the mitochondrial outer membrane enzyme glycerol-3-phosphate acyltransferase esterifies an acyl-group to the sn-1 position of sn-glycerol 3-phosphate to form 1-acyl-sn-glycerol 3-phosphate (lysophosphatidic acid or LPA). Third, the enzyme 1-acyl-sn-glycerol-3-phosphate acyltransferase converts LPA into phosphatidic acid (PA or 1,2-diacyl-sn-glycerol 3-phosphate) by esterifying an acyl-group to the sn-2 position of the glycerol backbone. PA is then transferred to the inner mitochondrial membrane to continue cardiolipin synthesis. Fourth, magnesium-dependent phosphatidate cytidylyltransferase catalyzes the conversion of PA into CDP-diacylglycerol. Fifth, CDP-diacylglycerol--glycerol-3-phosphate 3-phosphatidyltransferase synthesizes phosphatidylglycerophosphate (PGP). Sixth, phosphatidylglycerophosphatase and protein-tyrosine phosphatase dephosphorylates PGP to form phosphatidylglycerol (PG). Last, cardiolipin synthase catalyzes the synthesis of cardiolipin by transferring a phosphatidyl group from a second CDP-diacylglycerol to PG. It requires a divalent metal cation cofactor.

## Reactions
1. NADH + Dihydroxyacetone phosphate + Hydrogen Ion => NAD + Glycerol 3-phosphate; catalyst: Glycerol-3-phosphate dehydrogenase [NAD(+)], cytoplasmic (GPD1)
2. Glycerol 3-phosphate + cis-Vaccenoyl-CoA => Coenzyme A + LPA(18:1(11Z)/0:0); catalyst: Dihydroxyacetone phosphate acyltransferase (GNPAT)
3. LPA(18:1(11Z)/0:0) + cis-Vaccenoyl-CoA => Coenzyme A + PA(18:1(11Z)/18:1(11Z)); catalyst: 1-acyl-sn-glycerol-3-phosphate acyltransferase delta (AGPAT4)
4. Transport: PA(18:1(11Z)/18:1(11Z)) [Mitochondrial Outer Membrane] => PA(18:1(11Z)/18:1(11Z)) [Mitochondrial Inner Membrane]
5. Cytidine triphosphate + PA(18:1(11Z)/18:1(11Z)) => Pyrophosphate + CDP-DG(18:1(11Z)/18:1(11Z)); catalyst: Phosphatidate cytidylyltransferase 2 (CDS2); EC 2.7.7.41
6. CDP-DG(18:1(11Z)/18:1(11Z)) + Glycerol 3-phosphate => Cytidine monophosphate + PGP(18:1(11Z)/18:1(11Z)); catalyst: CDP-diacylglycerol--glycerol-3-phosphate 3-phosphatidyltransferase, mitochondrial (PGS1); EC 2.7.8.5
7. Water + PGP(18:1(11Z)/18:1(11Z)) => Phosphate + PG(18:1(11Z)/18:1(11Z)); catalyst: Protein tyrosine phosphatase, mitochondrial 1 (PTPMT1)
8. CDP-DG(18:2(9Z,12Z)/16:0) + PG(18:1(11Z)/18:1(11Z)) => Cytidine monophosphate + CL(18:1(11Z)/18:1(11Z)/18:2(9Z,12Z)/16:0); catalyst: CRLS1 protein (CRLS1)

## Linked pathways
Glycolysis via Dihydroxyacetone phosphate

## Proteins
Glycerol-3-phosphate dehydrogenase [NAD(+)], cytoplasmic (GPD1, Q5EA88); Phosphatidate cytidylyltransferase 2 (CDS2, A0JNC1); Dihydroxyacetone phosphate acyltransferase (GNPAT, A4IF87); CDP-diacylglycerol--glycerol-3-phosphate 3-phosphatidyltransferase, mitochondrial (PGS1, Q2KJ28); CRLS1 protein (CRLS1, A5PJS7); Protein tyrosine phosphatase, mitochondrial 1 (PTPMT1, Q2NKZ7); 1-acyl-sn-glycerol-3-phosphate acyltransferase delta (AGPAT4, Q5E9R2)

## Metabolites
CDP-DG(18:1(11Z)/18:1(11Z)); CDP-DG(18:2(9Z,12Z)/16:0); CL(18:1(11Z)/18:1(11Z)/18:2(9Z,12Z)/16:0); Coenzyme A; Cytidine monophosphate; Cytidine triphosphate; Dihydroxyacetone phosphate; Glycerol 3-phosphate; Hydrogen Ion; LPA(18:1(11Z)/0:0); NAD; NADH; PA(18:1(11Z)/18:1(11Z)); PG(18:1(11Z)/18:1(11Z)); PGP(18:1(11Z)/18:1(11Z)); Phosphate; Pyrophosphate; Water; cis-Vaccenoyl-CoA

## References
PMID 22409430